Biosynthesis of amino acids - Marinitoga sp. 1137
KEGG pathway marn01230
Organism: Marinitoga sp. 1137 (Prokaryotes > Bacteria > Thermotogota > Marinitoga)
Projected from a reference pathway through KEGG orthologs, so not all of it need apply to this organism.
Only part of this genome's gene assignments is listed here.
Class: Pathway map

This map presents a modular architecture of the biosynthesis pathways of twenty amino acids, which may be viewed as consisting of the core part and its extensions. The core part is the KEGG module for conversion of three-carbon compounds from glyceraldehyde-3P to pyruvate, together with the pathways around serine and glycine. This KEGG module is the most conserved one in the KEGG MODULE database and is found in almost all the completely sequenced genomes. The extensions are the pathways containing the reaction modules RM001, RM033, RM032, and RM002 for biosynthesis of branched-chain amino acids (left) and basic amino acids (bottom), and the pathways for biosynthesis of histidine and aromatic amino acids (top right). It is interesting to note that the so-called essential amino acids that cannot be synthesized in human and other organisms generally appear in these extensions. Furthermore, the bottom extension of basic amino acids appears to be most divergent containing multiple pathways for lysine biosynthesis and multiple gene sets for arginine biosynthesis.

## Glycolysis, core module involving three-carbon compounds (module M00002, complete in this genome)
(1) Glycerone phosphate <=> D-Glyceraldehyde 3-phosphate. D-Glyceraldehyde 3-phosphate <=> Glycerone phosphate (R01015, EC 5.3.1.1). Catalysed by triosephosphate isomerase (TIM): LN42_00805.
(2) D-Glyceraldehyde 3-phosphate <=> 3-Phospho-D-glyceroyl phosphate. D-Glyceraldehyde 3-phosphate + Orthophosphate + NAD+ <=> 3-Phospho-D-glyceroyl phosphate + NADH + H+ (R01061, EC 1.2.1.12). Catalysed by glyceraldehyde 3-phosphate dehydrogenase (phosphorylating): LN42_00800.
(3) 3-Phospho-D-glyceroyl phosphate <=> 3-Phospho-D-glycerate. ATP + 3-Phospho-D-glycerate <=> ADP + 3-Phospho-D-glyceroyl phosphate (R01512, EC 2.7.2.3). Catalysed by phosphoglycerate kinase: LN42_00805.
(4) 3-Phospho-D-glycerate <=> 2-Phospho-D-glycerate. 2-Phospho-D-glycerate <=> 3-Phospho-D-glycerate (R01518, EC 5.4.2.12). Catalysed by 2,3-bisphosphoglycerate-independent phosphoglycerate mutase: LN42_11160.
(5) 2-Phospho-D-glycerate <=> Phosphoenolpyruvate. 2-Phospho-D-glycerate <=> Phosphoenolpyruvate + H2O (R00658, EC 4.2.1.11). Catalysed by enolase 1/2/3: eno (LN42_09820).
(6) Phosphoenolpyruvate => Pyruvate. ATP + Pyruvate <=> ADP + Phosphoenolpyruvate (R00200, EC 2.7.1.40). Catalysed by pyruvate kinase: LN42_00965.

## Pentose phosphate pathway, non-oxidative phase, fructose-6P => ribose-5P (module M00007, complete in this genome)
(1) D-Fructose 6-phosphate + D-Glyceraldehyde 3-phosphate <=> D-Erythrose 4-phosphate + D-Xylulose 5-phosphate (R01067, EC 2.2.1.1). Catalysed by transketolase: LN42_04460.
(2) D-Erythrose 4-phosphate + D-Fructose 6-phosphate <=> Sedoheptulose 7-phosphate + D-Glyceraldehyde 3-phosphate. Sedoheptulose 7-phosphate + D-Glyceraldehyde 3-phosphate <=> D-Erythrose 4-phosphate + D-Fructose 6-phosphate (R08575, EC 2.2.1.2). Catalysed by transaldolase: LN42_09570.
(3) Sedoheptulose 7-phosphate + D-Glyceraldehyde 3-phosphate <=> D-Ribose 5-phosphate + D-Xylulose 5-phosphate (R01641, EC 2.2.1.1). Catalysed by transketolase: LN42_04460.
(4) D-Xylulose 5-phosphate <=> D-Ribulose 5-phosphate. D-Ribulose 5-phosphate <=> D-Xylulose 5-phosphate (R01529, EC 5.1.3.1). Catalysed by ribulose-phosphate 3-epimerase: LN42_04430.
(5) D-Ribulose 5-phosphate <=> D-Ribose 5-phosphate. D-Ribose 5-phosphate <=> D-Ribulose 5-phosphate (R01056, EC 5.3.1.6). Catalysed by ribose 5-phosphate isomerase B: LN42_10310.

## Proline biosynthesis, glutamate => proline (module M00015, complete in this genome)
(1) L-Glutamate => L-Glutamyl 5-phosphate. ATP + L-Glutamate <=> ADP + L-Glutamyl 5-phosphate (R00239, EC 2.7.2.11). Catalysed by glutamate 5-kinase: LN42_10445.
(2) L-Glutamyl 5-phosphate => L-Glutamate 5-semialdehyde. L-Glutamate 5-semialdehyde + Orthophosphate + NADP+ <=> L-Glutamyl 5-phosphate + NADPH + H+ (R03313, EC 1.2.1.41). Catalysed by glutamate-5-semialdehyde dehydrogenase: proA (LN42_10450).
(3) L-Glutamate 5-semialdehyde => (S)-1-Pyrroline-5-carboxylate. L-Glutamate 5-semialdehyde <=> (S)-1-Pyrroline-5-carboxylate + H2O (R03314). Non-enzymatic.
(4) (S)-1-Pyrroline-5-carboxylate => L-Proline. L-Proline + NADP+ <=> (S)-1-Pyrroline-5-carboxylate + NADPH + H+ (R01251, EC 1.5.1.2). Catalysed by pyrroline-5-carboxylate reductase: LN42_10455.

## Lysine biosynthesis, acetyl-DAP pathway, aspartate => lysine (module M00525, partly present)
(1) L-Aspartate => 4-Phospho-L-aspartate. ATP + L-Aspartate <=> ADP + 4-Phospho-L-aspartate (R00480, EC 2.7.2.4). Catalysed by aspartate kinase: LN42_03340.
(2) 4-Phospho-L-aspartate => L-Aspartate 4-semialdehyde. L-Aspartate 4-semialdehyde + Orthophosphate + NADP+ <=> 4-Phospho-L-aspartate + NADPH + H+ (R02291, EC 1.2.1.11). Catalysed by aspartate-semialdehyde dehydrogenase: LN42_03365.
(3) L-Aspartate 4-semialdehyde => (2S,4S)-4-Hydroxy-2,3,4,5-tetrahydrodipicolinate. L-Aspartate 4-semialdehyde + Pyruvate <=> (2S,4S)-4-Hydroxy-2,3,4,5-tetrahydrodipicolinate + H2O (R10147, EC 4.3.3.7). Catalysed by 4-hydroxy-tetrahydrodipicolinate synthase: LN42_03355.
(4) (2S,4S)-4-Hydroxy-2,3,4,5-tetrahydrodipicolinate => 2,3,4,5-Tetrahydrodipicolinate. 2,3,4,5-Tetrahydrodipicolinate + NAD+ + H2O <=> (2S,4S)-4-Hydroxy-2,3,4,5-tetrahydrodipicolinate + NADH + H+ (R04198, EC 1.17.1.8). Catalysed by 4-hydroxy-tetrahydrodipicolinate reductase: LN42_03350. Alternatively: 2,3,4,5-Tetrahydrodipicolinate + NADP+ + H2O <=> (2S,4S)-4-Hydroxy-2,3,4,5-tetrahydrodipicolinate + NADPH + H+ (R04199, EC 1.17.1.8). Catalysed by 4-hydroxy-tetrahydrodipicolinate reductase: LN42_03350.
(5) 2,3,4,5-Tetrahydrodipicolinate => N-Acetyl-L-2-amino-6-oxopimelate. 2,3,4,5-Tetrahydrodipicolinate + Acetyl-CoA + H2O <=> N-Acetyl-L-2-amino-6-oxopimelate + CoA (R04364, EC 2.3.1.89). Catalysed by tetrahydrodipicolinate N-acetyltransferase: LN42_03345.
(6) N-Acetyl-L-2-amino-6-oxopimelate => N6-Acetyl-LL-2,6-diaminoheptanedioate. Reaction R04467.
(7) N6-Acetyl-LL-2,6-diaminoheptanedioate => LL-2,6-Diaminoheptanedioate. N6-Acetyl-LL-2,6-diaminoheptanedioate + H2O <=> Acetate + LL-2,6-Diaminoheptanedioate (R02733, EC 3.5.1.47). Catalysed by N-acetyldiaminopimelate deacetylase: LN42_03330.
(8) LL-2,6-Diaminoheptanedioate => meso-2,6-Diaminoheptanedioate. Reaction R02735.
(9) meso-2,6-Diaminoheptanedioate => L-Lysine. meso-2,6-Diaminoheptanedioate <=> L-Lysine + CO2 (R00451, EC 4.1.1.20). Catalysed by diaminopimelate decarboxylase: LN42_03360, LN42_10400.

## Lysine biosynthesis, succinyl-DAP pathway, aspartate => lysine (module M00016, partly present)
(1) L-Aspartate => 4-Phospho-L-aspartate. Reaction R00480 (LN42_03340), as in step 1 of module M00525.
(2) 4-Phospho-L-aspartate => L-Aspartate 4-semialdehyde. Reaction R02291 (LN42_03365), as in step 2 of module M00525.
(3) L-Aspartate 4-semialdehyde => (2S,4S)-4-Hydroxy-2,3,4,5-tetrahydrodipicolinate. Reaction R10147 (LN42_03355), as in step 3 of module M00525.
(4) (2S,4S)-4-Hydroxy-2,3,4,5-tetrahydrodipicolinate => 2,3,4,5-Tetrahydrodipicolinate. Reaction R04198 (LN42_03350), as in step 4 of module M00525. Alternatively: Reaction R04199 (LN42_03350), as in step 4 of module M00525.
(5) 2,3,4,5-Tetrahydrodipicolinate => N-Succinyl-2-L-amino-6-oxoheptanedioate. Reaction R04365.
(6) N-Succinyl-2-L-amino-6-oxoheptanedioate => N-Succinyl-LL-2,6-diaminoheptanedioate. N-Succinyl-LL-2,6-diaminoheptanedioate + 2-Oxoglutarate <=> N-Succinyl-2-L-amino-6-oxoheptanedioate + L-Glutamate (R04475, EC 2.6.1.17). Catalysed by acetylornithine/N-succinyldiaminopimelate aminotransferase: LN42_03335.
(7) N-Succinyl-LL-2,6-diaminoheptanedioate => LL-2,6-Diaminoheptanedioate. N-Succinyl-LL-2,6-diaminoheptanedioate + H2O <=> Succinate + LL-2,6-Diaminoheptanedioate (R02734, EC 3.5.1.18). Catalysed by succinyl-diaminopimelate desuccinylase: LN42_05250, LN42_10080.
(8) LL-2,6-Diaminoheptanedioate => meso-2,6-Diaminoheptanedioate. Reaction R02735.
(9) meso-2,6-Diaminoheptanedioate => L-Lysine. Reaction R00451 (LN42_03360, LN42_10400), as in step 9 of module M00525.

## Shikimate pathway, phosphoenolpyruvate + erythrose-4P => chorismate (module M00022, partly present)
(1) Phosphoenolpyruvate + D-Erythrose 4-phosphate => 2-Dehydro-3-deoxy-D-arabino-heptonate 7-phosphate. Reaction R01826.
(2) 2-Dehydro-3-deoxy-D-arabino-heptonate 7-phosphate => 3-Dehydroquinate. 2-Dehydro-3-deoxy-D-arabino-heptonate 7-phosphate <=> 3-Dehydroquinate + Orthophosphate (R03083, EC 4.2.3.4). Catalysed by 3-dehydroquinate synthase: LN42_10320; shikimate kinase / 3-dehydroquinate synthase: LN42_08010.
(3) 3-Dehydroquinate => 3-Dehydroshikimate. 3-Dehydroquinate <=> 3-Dehydroshikimate + H2O (R03084, EC 4.2.1.10). Catalysed by 3-dehydroquinate dehydratase II: LN42_09760.
(4) 3-Dehydroshikimate => Shikimate. Reaction R02413.
(5) Shikimate => Shikimate 3-phosphate. ATP + Shikimate <=> ADP + Shikimate 3-phosphate (R02412, EC 2.7.1.71). Catalysed by shikimate kinase / 3-dehydroquinate synthase: LN42_08010.
(6) Shikimate 3-phosphate => 5-O-(1-Carboxyvinyl)-3-phosphoshikimate. Phosphoenolpyruvate + Shikimate 3-phosphate <=> Orthophosphate + 5-O-(1-Carboxyvinyl)-3-phosphoshikimate (R03460, EC 2.5.1.19). Catalysed by 3-phosphoshikimate 1-carboxyvinyltransferase: LN42_00260.
(7) 5-O-(1-Carboxyvinyl)-3-phosphoshikimate => Chorismate. 5-O-(1-Carboxyvinyl)-3-phosphoshikimate <=> Chorismate + Orthophosphate (R01714, EC 4.2.3.5). Catalysed by chorismate synthase: LN42_08015.

## Formaldehyde assimilation, ribulose monophosphate pathway (module M00345, partly present)
(1) D-Ribulose 5-phosphate + Formaldehyde <=> D-arabino-Hex-3-ulose 6-phosphate. Reaction R05338.
(2) D-arabino-Hex-3-ulose 6-phosphate <=> D-Fructose 6-phosphate. Reaction R05339.
(3) D-Fructose 6-phosphate <=> D-Fructose 1,6-bisphosphate. ATP + D-Fructose 6-phosphate <=> ADP + D-Fructose 1,6-bisphosphate (R00756, EC 2.7.1.11). Catalysed by 6-phosphofructokinase 1: LN42_00960; 6-phosphofructokinase 2: LN42_02170; ATP-dependent phosphofructokinase / diphosphate-dependent phosphofructokinase: LN42_03680, LN42_08435, LN42_09460.
(4) D-Fructose 1,6-bisphosphate <=> D-Glyceraldehyde 3-phosphate. D-Fructose 1,6-bisphosphate <=> Glycerone phosphate + D-Glyceraldehyde 3-phosphate (R01068, EC 4.1.2.13). Catalysed by fructose-bisphosphate aldolase, class II: kbaY (LN42_07630).

## Citrate cycle, first carbon oxidation, oxaloacetate => 2-oxoglutarate (module M00010, partly present)
(1) Oxaloacetate + Acetyl-CoA => Citrate. Citrate + CoA <=> Acetyl-CoA + H2O + Oxaloacetate (R00351, EC 2.3.3.1, 2.3.3.5). Catalysed by citrate synthase: LN42_10470.
(2) Citrate => Isocitrate. Reaction R01325 then R01900 or R01324.
(3) Isocitrate => 2-Oxoglutarate. Isocitrate + NADP+ <=> Oxalosuccinate + NADPH + H+ (R01899, EC 1.1.1.42). Catalysed by isocitrate dehydrogenase: LN42_10440. Then: Oxalosuccinate <=> 2-Oxoglutarate + CO2 (R00268, EC 1.1.1.42). Catalysed by isocitrate dehydrogenase: LN42_10440. Alternatively: Isocitrate + NADP+ <=> 2-Oxoglutarate + CO2 + NADPH + H+ (R00267, EC 1.1.1.42). Catalysed by isocitrate dehydrogenase: LN42_10440.

## Further reactions
  3-Methyl-2-oxobutanoic acid <=> L-Valine. L-Valine + 2-Oxoglutarate <=> 3-Methyl-2-oxobutanoic acid + L-Glutamate (R01214, EC 2.6.1.42). Catalysed by branched-chain amino acid aminotransferase: LN42_01640.
  (S)-3-Methyl-2-oxopentanoic acid <=> L-Isoleucine. L-Isoleucine + 2-Oxoglutarate <=> (S)-3-Methyl-2-oxopentanoic acid + L-Glutamate (R02199, EC 2.6.1.42). Catalysed by branched-chain amino acid aminotransferase: LN42_01640.
  L-Cystathionine => L-Homocysteine. L-Cystathionine + H2O <=> L-Homocysteine + Ammonia + Pyruvate (R01286, EC 4.4.1.13). Catalysed by cysteine-S-conjugate beta-lyase: LN42_07865.
  L-Homocysteine => L-Methionine. 5-Methyltetrahydrofolate + L-Homocysteine <=> Tetrahydrofolate + L-Methionine (R00946, EC 2.1.1.13). Catalysed by 5-methyltetrahydrofolate--homocysteine methyltransferase: LN42_08355.
  N-Acetyl-L-glutamate 5-semialdehyde => N-Acetylornithine. N-Acetylornithine + 2-Oxoglutarate <=> N-Acetyl-L-glutamate 5-semialdehyde + L-Glutamate (R02283, EC 2.6.1.11). Catalysed by acetylornithine/N-succinyldiaminopimelate aminotransferase: LN42_03335.
  N-Acetylornithine + Carbamoyl phosphate => N-Acetyl-L-citrulline. Carbamoyl phosphate + N-Acetylornithine <=> Orthophosphate + N-Acetyl-L-citrulline (R07245, EC 2.1.3.9). Catalysed by N-acetylornithine carbamoyltransferase: LN42_09080.
  L-Methionine => S-Adenosyl-L-methionine. Orthophosphate + Diphosphate + S-Adenosyl-L-methionine <=> ATP + L-Methionine + H2O (R00177, EC 2.5.1.6). Catalysed by S-adenosylmethionine synthetase: LN42_05975.
  Indoleglycerol phosphate => L-Tryptophan. L-Serine + Indoleglycerol phosphate <=> L-Tryptophan + D-Glyceraldehyde 3-phosphate + H2O (R02722, EC 4.2.1.20). Catalysed by tryptophan synthase beta chain: LN42_01760.
  Carbamoyl phosphate + L-Ornithine => L-Citrulline. Carbamoyl phosphate + L-Ornithine <=> Orthophosphate + L-Citrulline (R01398, EC 2.1.3.3). Catalysed by ornithine carbamoyltransferase: LN42_03835.
  O-Phospho-L-homoserine => L-Threonine. O-Phospho-L-homoserine + H2O <=> L-Threonine + Orthophosphate (R01466, EC 4.2.3.1). Catalysed by threonine synthase: LN42_06260.
  (R)-2-Methylmalate => 2-Methylmaleate. (R)-2-Methylmalate <=> 2-Methylmaleate + H2O (R03896, EC 4.2.1.35). Catalysed by 3-isopropylmalate/(R)-2-methylmalate dehydratase large subunit: LN42_10465; 3-isopropylmalate/(R)-2-methylmalate dehydratase small subunit: LN42_10460.
  2-Methylmaleate => D-erythro-3-Methylmalate. 2-Methylmaleate + H2O <=> D-erythro-3-Methylmalate (R03898, EC 4.2.1.35). Catalysed by 3-isopropylmalate/(R)-2-methylmalate dehydratase large subunit: LN42_10465; 3-isopropylmalate/(R)-2-methylmalate dehydratase small subunit: LN42_10460.
  Chorismate <=> Prephenate (R01715, EC 5.4.99.5). Catalysed by chorismate mutase: LN42_10965.
  Phenylpyruvate => L-Phenylalanine. L-Phenylalanine + 2-Oxoglutarate <=> Phenylpyruvate + L-Glutamate (R00694, EC 2.6.1.1). Catalysed by aspartate aminotransferase: LN42_00175, LN42_10225.
  3-(4-Hydroxyphenyl)pyruvate => L-Tyrosine. L-Tyrosine + 2-Oxoglutarate <=> 3-(4-Hydroxyphenyl)pyruvate + L-Glutamate (R00734, EC 2.6.1.1). Catalysed by aspartate aminotransferase: LN42_00175, LN42_10225.
  O-Acetyl-L-serine + Hydrogen sulfide => L-Cysteine. O-Acetyl-L-serine + Hydrogen sulfide <=> L-Cysteine + Acetate (R00897, EC 2.5.1.47). Catalysed by cysteine synthase: LN42_05265.
  L-Serine + L-Homocysteine => L-Cystathionine. L-Serine + L-Homocysteine <=> L-Cystathionine + H2O (R01290, EC 4.2.1.22). Catalysed by cystathionine beta-synthase: LN42_06055.
  D-Ribose 5-phosphate => 5-Phospho-alpha-D-ribose 1-diphosphate. ATP + D-Ribose 5-phosphate <=> AMP + 5-Phospho-alpha-D-ribose 1-diphosphate (R01049, EC 2.7.6.1). Catalysed by ribose-phosphate pyrophosphokinase: LN42_09430.
  alpha-Isopropylmalate => (2R,3S)-3-Isopropylmalate. (2R,3S)-3-Isopropylmalate <=> alpha-Isopropylmalate (R10170, EC 4.2.1.33). Catalysed by 3-isopropylmalate/(R)-2-methylmalate dehydratase large subunit: LN42_10465; 3-isopropylmalate/(R)-2-methylmalate dehydratase small subunit: LN42_10460.
  L-Aspartate <=> Oxaloacetate. L-Aspartate + 2-Oxoglutarate <=> Oxaloacetate + L-Glutamate (R00355, EC 2.6.1.1). Catalysed by aspartate aminotransferase: LN42_00175, LN42_10225.
  L-Aspartate => L-Asparagine. ATP + L-Aspartate + L-Glutamine + H2O <=> AMP + Diphosphate + L-Asparagine + L-Glutamate (R00578, EC 6.3.5.4). Catalysed by asparagine synthase (glutamine-hydrolysing): LN42_05685, LN42_06725, LN42_06765.
  L-Glutamate => L-Glutamine. ATP + L-Glutamate + Ammonia <=> ADP + Orthophosphate + L-Glutamine (R00253, EC 6.3.1.2). Catalysed by glutamine synthetase: LN42_09350, LN42_09965.
  L-Glutamine => L-Glutamate. 2 L-Glutamate + NADP+ <=> L-Glutamine + 2-Oxoglutarate + NADPH + H+ (R00114, EC 1.4.1.13). Catalysed by glutamate synthase (NADPH) small chain: LN42_03570.
  L-Threonine <=> Glycine. L-Threonine <=> Glycine + Acetaldehyde (R00751, EC 4.1.2.48). Catalysed by threonine aldolase: LN42_00145.
  Glycine <=> L-Serine. 5,10-Methylenetetrahydrofolate + Glycine + H2O <=> Tetrahydrofolate + L-Serine (R00945, EC 2.1.2.1). Catalysed by glycine hydroxymethyltransferase: glyA (LN42_00980).
  L-Serine => Pyruvate. L-Serine <=> Pyruvate + Ammonia (R00220, EC 4.3.1.17). Catalysed by L-serine dehydratase: LN42_06175, LN42_06180.
  (S)-1-Pyrroline-5-carboxylate => L-Proline. L-Proline + NAD+ <=> (S)-1-Pyrroline-5-carboxylate + NADH + H+ (R01248, EC 1.5.1.2). Catalysed by pyrroline-5-carboxylate reductase: LN42_10455.
  O-Phospho-L-serine => L-Cysteine. O-Phospho-L-serine + Hydrogen sulfide <=> L-Cysteine + Orthophosphate (R07274, EC 2.5.1.47). Catalysed by cysteine synthase: LN42_05265.
  L-Leucine <=> 4-Methyl-2-oxopentanoate. L-Leucine + 2-Oxoglutarate <=> 4-Methyl-2-oxopentanoate + L-Glutamate (R01090, EC 2.6.1.42). Catalysed by branched-chain amino acid aminotransferase: LN42_01640.

## Modules complete in this genome
  Glycolysis, core module involving three-carbon compounds (M00002)
  PRPP biosynthesis, ribose-5P => PRPP (M00005)
  Pentose phosphate pathway, non-oxidative phase, fructose-6P => ribose-5P (M00007)
  Proline biosynthesis, glutamate => proline (M00015)
